# Monobactam biosynthesis - Streptococcus agalactiae ILRI005
KEGG pathway sagi00261
Organism: Streptococcus agalactiae ILRI005 (Prokaryotes > Bacteria > Bacilli > Streptococcus)
Projected from a reference pathway through KEGG orthologs, so not all of it need apply to this organism.
Class: Metabolism > Biosynthesis of other secondary metabolites

[Reactions]
  L-Aspartate => 4-Phospho-L-aspartate. ATP + L-Aspartate <=> ADP + 4-Phospho-L-aspartate (R00480, EC 2.7.2.4). Catalysed by aspartate kinase: MSA_4120.

[Other genes on the map]
  MSA_11740: Aspartate-semialdehyde dehydrogenase [K00133; EC 1.2.1.11]
